Sphingolipid metabolism - Gluconobacter oxydans 621H
KEGG pathway gox00600
Organism: Gluconobacter oxydans 621H (Prokaryotes > Bacteria > Alphaproteobacteria > Gluconobacter)
Derived from the reference map by orthology, which does not show that the pathway is active here.
Class: Metabolism > Lipid metabolism

Reactions
* N-Acylsphingosine => Glucosylceramide. UDP-glucose + N-Acylsphingosine <=> UDP + Glucosylceramide (R01497, EC 2.4.1.80). Catalysed by ceramide glucosyltransferase: GOX0615.
* Gangliotriaosylceramide-II3 sulfate => Lactosylceramide sulfate. Gangliotriaosylceramide-II3 sulfate + H2O <=> Lactosylceramide sulfate + N-Acetyl-D-galactosamine (R12963, EC 3.2.1.52). Catalysed by hexosaminidase: GOX0580.
* Globoside => alpha-D-Galactosyl-(1->4)-beta-D-galactosyl-(1->4)-beta-D-glucosyl-(1<->1)-ceramide. alpha-D-Galactosyl-(1->4)-beta-D-galactosyl-(1->4)-beta-D-glucosyl-(1<->1)-ceramide + N-Acetyl-D-galactosamine <=> Globoside + H2O (R04184, EC 3.2.1.52). Catalysed by hexosaminidase: GOX0580.
* N-Acetyl-D-galactosaminyl-(N-acetylneuraminyl)-D-galactosyl-D-glucosylceramide => GM3. N-Acetyl-D-galactosaminyl-(N-acetylneuraminyl)-D-galactosyl-D-glucosylceramide + H2O <=> GM3 + N-Acetyl-D-galactosamine (R04586, EC 3.2.1.52). Catalysed by hexosaminidase: GOX0580.
* GA2 => Lactosylceramide. GA2 + H2O <=> Lactosylceramide + N-Acetyl-D-galactosamine (R03492, EC 3.2.1.52). Catalysed by hexosaminidase: GOX0580.
